Pathway: Methane metabolism - Thermus thermophilus JL-18
KEGG pathway ttl00680
Organism: Thermus thermophilus JL-18 (Prokaryotes > Bacteria > Deinococcota > Thermus)
The steps and any description are KEGG's general ones. This genome's genes are matched to them by orthology.
Class: Metabolism > Energy metabolism

Methane is metabolized principally by methanotrophs and methanogens in the global carbon cycle. Methanotrophs consume methane as the only source of carbon, while methanogens produce methane as a metabolic byproduct. Methylotrophs, which are microorganisms that can obtain energy for growth by oxidizing one-carbon compounds, such as methanol and methane, are situated between methanotrophs and methanogens. Methanogens can obtain energy for growth by converting a limited number of substrates to methane under anaerobic conditions. Three types of methanogenic pathways are known: CO2 to methane, methanol to methane, and acetate to methane. Methanogens use 2-mercaptoethanesulfonate (CoM; coenzyme M) as the terminal methyl carrier in methanogenesis and have four enzymes for CoM biosynthesis. Coenzyme B-Coenzyme M heterodisulfide reductase (Hdr), requiring for the final reaction steps of methanogenic pathway, is divided into two types: cytoplasmic HdrABC in most methanogens and membrane-bound HdrED in Methanosarcina species. In methanotrophs and methyltrophs methane is oxidized to form formaldehyde, which is at the diverging point for further oxidation to CO2 for energy source and assimilation for biosynthesis. There are three pathways that convert formaldehyde to C2 or C3 compounds: serine pathway, ribulose monophosphate pathway, and xylulose monophosphate pathway. The first two pathways are found in prokaryotes and the third is found in yeast. As a special case of methylotrophs, various amines can be used as carbon sources in trimethylamine metabolism.

[Formaldehyde assimilation, serine pathway (module M00346, partly present)]
1. Glycine => L-Serine. 5,10-Methylenetetrahydrofolate + Glycine + H2O <=> Tetrahydrofolate + L-Serine (R00945, EC 2.1.2.1). Catalysed by glycine hydroxymethyltransferase: TtJL18_0518.
2. L-Serine => Hydroxypyruvate. L-Serine + Glyoxylate <=> Hydroxypyruvate + Glycine (R00588, EC 2.6.1.45). Catalysed by alanine-glyoxylate transaminase / serine-glyoxylate transaminase / serine-pyruvate transaminase: TtJL18_0233.
3. Hydroxypyruvate => D-Glycerate. Reaction R01388. No gene is listed for this step.
4. D-Glycerate => 2-Phospho-D-glycerate. D-Glycerate + ATP <=> 2-Phospho-D-glycerate + ADP (R08572, EC 2.7.1.165). Catalysed by glycerate 2-kinase: TtJL18_1575.
5. 2-Phospho-D-glycerate <=> Phosphoenolpyruvate. 2-Phospho-D-glycerate <=> Phosphoenolpyruvate + H2O (R00658, EC 4.2.1.11). Catalysed by enolase 1/2/3: TtJL18_0003.
6. Phosphoenolpyruvate => Oxaloacetate. Orthophosphate + Oxaloacetate <=> H2O + Phosphoenolpyruvate + CO2 (R00345, EC 4.1.1.31). Catalysed by phosphoenolpyruvate carboxylase: TtJL18_1445.
7. Oxaloacetate => (S)-Malate. (S)-Malate + NAD+ <=> Oxaloacetate + NADH + H+ (R00342, EC 1.1.1.37). Catalysed by malate dehydrogenase: TtJL18_1540.
8. (S)-Malate => L-Malyl-CoA. Reaction R01256. No gene is listed for this step.
9. L-Malyl-CoA => Glyoxylate. Reaction R00473. No gene is listed for this step.
10. Glyoxylate => Glycine. Reaction R00588 (TtJL18_0233), as in step 2 of module M00346.

[Serine biosynthesis, glycerate-3P => serine (module M00020, partly present)]
1. 3-Phospho-D-glycerate => 3-Phosphonooxypyruvate. 3-Phospho-D-glycerate + NAD+ <=> 3-Phosphonooxypyruvate + NADH + H+ (R01513, EC 1.1.1.95). Catalysed by D-3-phosphoglycerate dehydrogenase / 2-oxoglutarate reductase: TtJL18_1105.
2. 3-Phosphonooxypyruvate => O-Phospho-L-serine. Reaction R04173. No gene is listed for this step.
3. O-Phospho-L-serine => L-Serine. O-Phospho-L-serine + H2O <=> L-Serine + Orthophosphate (R00582, EC 3.1.3.3). Catalysed by phosphoserine phosphatase: TtJL18_0097.

[Formaldehyde assimilation, ribulose monophosphate pathway (module M00345, partly present)]
1. D-Ribulose 5-phosphate + Formaldehyde => D-arabino-Hex-3-ulose 6-phosphate. Reaction R05338. No gene is listed for this step.
2. D-arabino-Hex-3-ulose 6-phosphate => D-Fructose 6-phosphate. Reaction R05339. No gene is listed for this step.
3. D-Fructose 6-phosphate => D-Fructose 1,6-bisphosphate. ATP + D-Fructose 6-phosphate <=> ADP + D-Fructose 1,6-bisphosphate (R00756, EC 2.7.1.11). Catalysed by 6-phosphofructokinase 1: TtJL18_2048.
4. D-Fructose 1,6-bisphosphate <=> D-Glyceraldehyde 3-phosphate. D-Fructose 1,6-bisphosphate <=> Glycerone phosphate + D-Glyceraldehyde 3-phosphate (R01068, EC 4.1.2.13). Catalysed by fructose 1,6-bisphosphate aldolase/phosphatase: TtJL18_1069; fructose-bisphosphate aldolase, class II: TtJL18_0271.

[Further reactions]
  Acetate <=> Acetyl-CoA. ATP + Acetate + CoA <=> AMP + Diphosphate + Acetyl-CoA (R00235, EC 6.2.1.1). Catalysed by acetyl-CoA synthetase: TtJL18_0798, TtJL18_0799, TtJL18_0800, TtJL18_0764.
  (2R)-O-Phospho-3-sulfolactate => (2R)-3-Sulfolactate. (2R)-O-Phospho-3-sulfolactate + H2O <=> (2R)-3-Sulfolactate + Orthophosphate (R05789, EC 3.1.3.71). Catalysed by 2-phosphosulfolactate phosphatase: TtJL18_0609.
  (2R)-3-Sulfolactate => 3-Sulfopyruvate. (2R)-3-Sulfolactate + NAD+ <=> 3-Sulfopyruvate + NADH + H+ (R07136, EC 1.1.1.37). Catalysed by malate dehydrogenase: TtJL18_1540.
  D-Fructose 1,6-bisphosphate => D-Fructose 6-phosphate. D-Fructose 1,6-bisphosphate + H2O <=> D-Fructose 6-phosphate + Orthophosphate (R00762, EC 3.1.3.11). Catalysed by fructose 1,6-bisphosphate aldolase/phosphatase: TtJL18_1069; fructose-1,6-bisphosphatase II: TtJL18_0601.
  L-Serine => 5,10-Methylenetetrahydromethanopterin. L-Serine + 5,6,7,8-Tetrahydromethanopterin <=> 5,10-Methylenetetrahydromethanopterin + Glycine + H2O (R09099, EC 2.1.2.1). Catalysed by glycine hydroxymethyltransferase: TtJL18_0518.
  2-Phospho-D-glycerate <=> 3-Phospho-D-glycerate (R01518, EC 5.4.2.11, 5.4.2.12). Catalysed by 2,3-bisphosphoglycerate-dependent phosphoglycerate mutase: TtJL18_2218, TtJL18_0014; 2,3-bisphosphoglycerate-independent phosphoglycerate mutase: TtJL18_1820.
  Pyruvate => Phosphoenolpyruvate. ATP + Pyruvate + H2O <=> AMP + Phosphoenolpyruvate + Orthophosphate (R00199, EC 2.7.9.2). Catalysed by pyruvate, water dikinase: TtJL18_0544.
  (R)-(Homo)2-citrate => cis-(Homo)2-aconitate. (R)-(Homo)2-citrate <=> cis-(Homo)2-aconitate + H2O (R10392, EC 4.2.1.114). Catalysed by methanogen homoaconitase large subunit: TtJL18_1993; methanogen homoaconitase small subunit: TtJL18_1992.
  cis-(Homo)2-aconitate => (-)-threo-Iso(homo)2-citrate. cis-(Homo)2-aconitate + H2O <=> (-)-threo-Iso(homo)2-citrate (R10393, EC 4.2.1.114). Catalysed by methanogen homoaconitase large subunit: TtJL18_1993; methanogen homoaconitase small subunit: TtJL18_1992.
  (R)-(Homo)3-citrate => cis-(Homo)3-aconitate. (R)-(Homo)3-citrate <=> cis-(Homo)3-aconitate + H2O (R10395, EC 4.2.1.114). Catalysed by methanogen homoaconitase large subunit: TtJL18_1993; methanogen homoaconitase small subunit: TtJL18_1992.
  cis-(Homo)3-aconitate => (-)-threo-Iso(homo)3-citrate. cis-(Homo)3-aconitate + H2O <=> (-)-threo-Iso(homo)3-citrate (R10396, EC 4.2.1.114). Catalysed by methanogen homoaconitase large subunit: TtJL18_1993; methanogen homoaconitase small subunit: TtJL18_1992.

[Compounds on the reference map, across all species]
CO2; Pyruvate; Acetyl-CoA; Acetate; Oxaloacetate; Glycine; Glyoxylate; Formate; L-Serine; Formaldehyde; Phosphoenolpyruvate; L-Tyrosine; D-Fructose 6-phosphate; Tetrahydrofolate; Glycerone phosphate; D-Glyceraldehyde 3-phosphate; Methanol; 5,10-Methylenetetrahydrofolate; (S)-Malate; Hydroxypyruvate; Glycerone; 3-Phospho-D-glycerate; D-Ribulose 5-phosphate; Methylamine; Acetyl phosphate; D-Xylulose 5-phosphate; CO; D-Glycerate; 2-Oxoadipate; D-Fructose 1,6-bisphosphate; Tyramine; Dimethylamine; Trimethylamine; Sulfoacetaldehyde; 2-Phospho-D-glycerate; Methanofuran; Coenzyme F420; Formylmethanofuran; O-Phospho-L-serine; S-Formylglutathione; N-Methyl-L-glutamate; Reduced coenzyme F420; Trimethylamine N-oxide; 5,6,7,8-Tetrahydromethanopterin; 5-Formyl-5,6,7,8-tetrahydromethanopterin; Methane; 3-Phosphonooxypyruvate; Coenzyme M; 2-(Methylthio)ethanesulfonate; 5,10-Methenyltetrahydromethanopterin; L-Malyl-CoA; 5,10-Methylenetetrahydromethanopterin; 5-Methyl-5,6,7,8-tetrahydromethanopterin; Coenzyme B; 5-Amino-6-(1-D-ribitylamino)uracil; Coenzyme M 7-mercaptoheptanoylthreonine-phosphate heterodisulfide; 3-Sulfopyruvate; D-arabino-Hex-3-ulose 6-phosphate; (2R)-O-Phospho-3-sulfolactate; (2R)-3-Sulfolactate; S-(Hydroxymethyl)glutathione; (R)-(Homo)2-citrate; 2-Oxopimelate; 2-Oxosuberate; 7-Oxoheptanoic acid; 7-Mercaptoheptanoic acid; 7-Mercaptoheptanoylthreonine; (-)-threo-Iso(homo)2-citrate; (R)-(Homo)3-citrate; (-)-threo-Iso(homo)3-citrate; 5-Methyl-H4SPT; Tetrahydrosarcinapterin; Coenzyme F420-3; Coenzyme F420-1; Coenzyme F420-0; 7,8-Didemethyl-8-hydroxy-5-deazariboflavin; (2S)-Lactyl-2-diphospho-5'-guanosine; (2S)-2-Phospholactate; cis-(Homo)2-aconitate; cis-(Homo)3-aconitate; gamma-Glutamyltyramine; (5-Formylfuran-3-yl)methyl phosphate; [5-(Aminomethyl)furan-3-yl]methyl phosphate; [5-(Aminomethyl)furan-3-yl]methyl diphosphate; (4-{4-[2-(gamma-L-Glutamylamino)ethyl]phenoxymethyl}furan-2-yl)methanamine; 5-Amino-5-(4-hydroxybenzyl)-6-(D-ribitylimino)-5,6-dihydrouracil; Dehydro coenzyme F420-0; Enolpyruvoyl-2-diphospho-5'-guanosine

[Related pathways]
  Glycolysis / Gluconeogenesis; Pentose phosphate pathway; Glycine, serine and threonine metabolism; Lysine biosynthesis; Glyoxylate and dicarboxylate metabolism; Other carbon fixation pathways; Riboflavin metabolism; Folate biosynthesis; Nitrogen metabolism; Sulfur metabolism
